AGORA2 Campylobacter jejuni subsp jejuni NW: Inositol phosphate metabolism
Organism: Campylobacter jejuni subsp jejuni NW
5 reactions and 6 genes.

- Water + 1-phosphatidyl-1D-myo-inositol 3,4-bisphosphate(5-) -> 1-phosphatidyl-1D-myo-inositol 3-phosphate(3-) + hydrogenphosphate in the cytosol. 1-Phosphatidyl-1D-Myo-Inositol-3, 4-Bisphosphate 4-Phosphohydrolase (EC 3.1.3.66), encoded by KW1_RS04515. Rhea 17196; KEGG R07299.
- ATP + 1D-myo-inositol 1,4,5-trisphosphate(6-) -> ADP + proton + 1D-myo-inositol 1,3,4,5-tetrakisphosphate(8-) in the cytosol. Inositol-1, 4, 5-Trisphosphate 3-Kinase, encoded by WP_002867960.1 or KW1_RS00395. MetaNetX MNXR101564.
- Water + 1D-myo-Inositol 3,4-bisphosphate -> 1D-myo-inositol 3-phosphate(2-) + hydrogenphosphate in the cytosol. Inositol-3, 4-Bisphosphate 4-Phosphatase (EC 3.1.3.66), encoded by KW1_RS04515. MetaNetX MNXR100776.
- Water + myo-inositol hexakisphosphate(12-) <-> myo-inositol 1,3,4,5,6-pentakisphosphate(10-) + hydrogenphosphate in the cytosol. myo-Inositol-hexakisphosphate 6-phosphohydrolase, encoded by KW1_RS01360 or KW1_RS02515.
- ATP + 1-phosphatidyl-1D-myo-inositol 4-phosphate(3-) <-> ADP + proton + phosphatidylinositol 4,5-bisphosphate in the cytosol. ATP:1-phosphatidyl-1D-myo-inositol-4-phosphate 5-phosphotransferase, encoded by WP_002858728.1.

Genes: KW1_RS04515, WP_002867960.1, KW1_RS00395, KW1_RS01360, KW1_RS02515, WP_002858728.1